1334 (emmaatlls/git_repository_emma): Transport, Inner Membrane (part 2 of 2)
Organism: an organism or community that the file does not name
224 reactions and 155 genes.
The model file names no subsystems; reactions are grouped by the subsystem or pathway that their identifiers have in BiGG, VMH, KEGG or MetaCyc, so a group may be only a fragment of its pathway.

- H+ [periplasm] + Potassium [periplasm] + Nickel [cytosol] -> H+ [cytosol] + Potassium [cytosol] + Nickel [periplasm]. Nickel transport out via antiport (periplasm), encoded by BIPGIN_01115. MetaNetX MNXR101957.
- 2 H+ [periplasm] + Oxaloacetate [periplasm] -> 2 H+ [cytosol] + Oxaloacetate [cytosol]. Oxaloacetate transport via proton symport 2 H  periplasm, encoded by BIPGIN_02384 or BIPGIN_03884. MetaNetX MNXR102101.
- ATP [cytosol] + H2O [cytosol] + Ornithine [periplasm] -> ADP [cytosol] + H+ [cytosol] + Ornithine [cytosol] + Phosphate [cytosol]. Ornithine transport via ABC system (periplasm) (EC 3.6.3.21), encoded by BIPGIN_00607 or BIPGIN_03906. Rhea 29883, 29884; MetaNetX MNXR102222.
- 2 H+ [periplasm] + Orotate [periplasm] -> 2 H+ [cytosol] + Orotate [cytosol]. Orotate transport via proton symport (2 H) (periplasm), encoded by BIPGIN_02102 or BIPGIN_02384 or BIPGIN_03884 or BIPGIN_04051. Rhea 29347, 29348; MetaNetX MNXR102229.
- ATP [cytosol] + H2O [cytosol] + 1,2-didodecanoyl-sn-glycerol 3-phosphate [cytosol] -> ADP [cytosol] + H+ [cytosol] + 1,2-didodecanoyl-sn-glycerol 3-phosphate [periplasm] + Phosphate [cytosol]. Phosphatidate transport via ABC system (n-C12:0, periplasm), encoded by BIPGIN_00661 or BIPGIN_02174 or BIPGIN_03807. MetaNetX MNXR102304.
- ATP [cytosol] + H2O [cytosol] + 1,2-ditetradecanoyl-sn-glycerol 3-phosphate [cytosol] -> ADP [cytosol] + H+ [cytosol] + 1,2-ditetradecanoyl-sn-glycerol 3-phosphate [periplasm] + Phosphate [cytosol]. Phosphatidate transport via ABC system (n-C14:0, periplasm), encoded by BIPGIN_00661 or BIPGIN_02174. MetaNetX MNXR102305.
- ATP [cytosol] + H2O [cytosol] + 1,2-ditetradec-7-enoyl-sn-glycerol 3-phosphate [cytosol] -> ADP [cytosol] + H+ [cytosol] + 1,2-ditetradec-7-enoyl-sn-glycerol 3-phosphate [periplasm] + Phosphate [cytosol]. Phosphatidate transport via ABC system (n-C14:1, periplasm), encoded by BIPGIN_00661 or BIPGIN_02174. MetaNetX MNXR102306.
- ATP [cytosol] + H2O [cytosol] + 1,2-dihexadecanoyl-sn-glycerol 3-phosphate [cytosol] -> ADP [cytosol] + H+ [cytosol] + 1,2-dihexadecanoyl-sn-glycerol 3-phosphate [periplasm] + Phosphate [cytosol]. Phosphatidate transport via ABC system (n-C16:0, periplasm), encoded by BIPGIN_00661 or BIPGIN_02174 or BIPGIN_03807. MetaNetX MNXR102307.
- ATP [cytosol] + H2O [cytosol] + 1,2-dihexadec-9-enoyl-sn-glycerol 3-phosphate [cytosol] -> ADP [cytosol] + H+ [cytosol] + 1,2-dihexadec-9-enoyl-sn-glycerol 3-phosphate [periplasm] + Phosphate [cytosol]. Phosphatidate transport via ABC system (n-C16:1, periplasm), encoded by BIPGIN_00661 or BIPGIN_02174 or BIPGIN_03807. MetaNetX MNXR102308.
- ATP [cytosol] + H2O [cytosol] + 1,2-dioctadecanoyl-sn-glycerol 3-phosphate [cytosol] -> ADP [cytosol] + H+ [cytosol] + 1,2-dioctadecanoyl-sn-glycerol 3-phosphate [periplasm] + Phosphate [cytosol]. Phosphatidate transport via ABC system (n-C18:0, periplasm), encoded by BIPGIN_00661 or BIPGIN_02174 or BIPGIN_03807. MetaNetX MNXR102309.
- ATP [cytosol] + H2O [cytosol] + 1,2-dioctadec-11-enoyl-sn-glycerol 3-phosphate [cytosol] -> ADP [cytosol] + H+ [cytosol] + 1,2-dioctadec-11-enoyl-sn-glycerol 3-phosphate [periplasm] + Phosphate [cytosol]. Phosphatidate transport via ABC system (n-C18:1, periplasm), encoded by BIPGIN_00661 or BIPGIN_02174 or BIPGIN_03807. MetaNetX MNXR102310.
- H+ [periplasm] + Phenylacetaldehyde [periplasm] -> H+ [cytosol] + Phenylacetaldehyde [cytosol]. Phenylacetaldehyde reversible transport via proton symport (periplasm), no gene assigned. MetaNetX MNXR102313.
- ATP [cytosol] + H2O [cytosol] + Phosphatidylethanolamine (didodecanoyl, n-C12:0) [cytosol] -> ADP [cytosol] + H+ [cytosol] + Phosphatidylethanolamine (didodecanoyl, n-C12:0) [periplasm] + Phosphate [cytosol]. Phosphatidylethanolamine transport via ABC system (n-C12:0, periplasm), encoded by BIPGIN_00661 or BIPGIN_02174 or BIPGIN_03807. MetaNetX MNXR102441.
- ATP [cytosol] + H2O [cytosol] + Phosphatidylethanolamine (ditetradecanoyl, n-C14:0) [cytosol] -> ADP [cytosol] + H+ [cytosol] + Phosphatidylethanolamine (ditetradecanoyl, n-C14:0) [periplasm] + Phosphate [cytosol]. Phosphatidylethanolamine transport via ABC system (n-C14:0, periplasm), encoded by BIPGIN_00661 or BIPGIN_02174 or BIPGIN_03807. MetaNetX MNXR102442.
- ATP [cytosol] + H2O [cytosol] + Phosphatidylethanolamine (ditetradec-7-enoyl, n-C14:1) [cytosol] -> ADP [cytosol] + H+ [cytosol] + Phosphatidylethanolamine (ditetradec-7-enoyl, n-C14:1) [periplasm] + Phosphate [cytosol]. Phosphatidylethanolamine transport via ABC system (n-C14:1, periplasm), encoded by BIPGIN_00661 or BIPGIN_02174 or BIPGIN_03807. MetaNetX MNXR102443.
- ATP [cytosol] + H2O [cytosol] + Phosphatidylethanolamine (dihexadecanoyl, n-C16:0) [cytosol] -> ADP [cytosol] + H+ [cytosol] + Phosphatidylethanolamine (dihexadecanoyl, n-C16:0) [periplasm] + Phosphate [cytosol]. Phosphatidylethanolamine transport via ABC system (n-C16:0, periplasm), encoded by BIPGIN_00661 or BIPGIN_02174 or BIPGIN_03807. MetaNetX MNXR102444.
- ATP [cytosol] + H2O [cytosol] + Phosphatidylethanolamine (dihexadec-9enoyl, n-C16:1) [cytosol] -> ADP [cytosol] + H+ [cytosol] + Phosphatidylethanolamine (dihexadec-9enoyl, n-C16:1) [periplasm] + Phosphate [cytosol]. Phosphatidylethanolamine transport via ABC system (n-C16:1, periplasm), encoded by BIPGIN_00661 or BIPGIN_02174 or BIPGIN_03807. MetaNetX MNXR102445.
- ATP [cytosol] + H2O [cytosol] + Phosphatidylethanolamine (dioctadecanoyl, n-C18:0) [cytosol] -> ADP [cytosol] + H+ [cytosol] + Phosphatidylethanolamine (dioctadecanoyl, n-C18:0) [periplasm] + Phosphate [cytosol]. Phosphatidylethanolamine transport via ABC system (n-C18:0, periplasm), encoded by BIPGIN_00661 or BIPGIN_02174 or BIPGIN_03807. MetaNetX MNXR102450.
- ATP [cytosol] + H2O [cytosol] + Phosphatidylethanolamine (dioctadec-11-enoyl, n-C18:1) [cytosol] -> ADP [cytosol] + H+ [cytosol] + Phosphatidylethanolamine (dioctadec-11-enoyl, n-C18:1) [periplasm] + Phosphate [cytosol]. Phosphatidylethanolamine transport via ABC system (n-C18:1, periplasm), encoded by BIPGIN_00661 or BIPGIN_02174 or BIPGIN_03807. MetaNetX MNXR102459.
- ATP [cytosol] + H2O [cytosol] + Phosphatidylglycerol (didodecanoyl, n-C12:0) [cytosol] -> ADP [cytosol] + H+ [cytosol] + Phosphatidylglycerol (didodecanoyl, n-C12:0) [periplasm] + Phosphate [cytosol]. Phosphatidylglycerol transport via ABC system (n-C12:0, periplasm), encoded by BIPGIN_00661 or BIPGIN_02174 or BIPGIN_03807. MetaNetX MNXR102516.
- ATP [cytosol] + H2O [cytosol] + Phosphatidylglycerol (ditetradecanoyl, n-C14:0) [cytosol] -> ADP [cytosol] + H+ [cytosol] + Phosphatidylglycerol (ditetradecanoyl, n-C14:0) [periplasm] + Phosphate [cytosol]. Phosphatidylglycerol transport via ABC system (n-C14:0, periplasm), encoded by BIPGIN_00661 or BIPGIN_02174 or BIPGIN_03807. MetaNetX MNXR102517.
- ATP [cytosol] + H2O [cytosol] + Phosphatidylglycerol (ditetradec-7-enoyl, n-C14:1) [cytosol] -> ADP [cytosol] + H+ [cytosol] + Phosphatidylglycerol (ditetradec-7-enoyl, n-C14:1) [periplasm] + Phosphate [cytosol]. Phosphatidylglycerol transport via ABC system (n-C14:1, periplasm), encoded by BIPGIN_00661 or BIPGIN_02174 or BIPGIN_03807. MetaNetX MNXR102518.
- ATP [cytosol] + H2O [cytosol] + Phosphatidylglycerol (dihexadecanoyl, n-C16:0) [cytosol] -> ADP [cytosol] + H+ [cytosol] + Phosphatidylglycerol (dihexadecanoyl, n-C16:0) [periplasm] + Phosphate [cytosol]. Phosphatidylglycerol transport via ABC system (n-C16:0, periplasm), encoded by BIPGIN_00661 or BIPGIN_02174 or BIPGIN_03807. MetaNetX MNXR102519.
- ATP [cytosol] + H2O [cytosol] + Phosphatidylglycerol (dihexadec-9-enoyl, n-C16:1) [cytosol] -> ADP [cytosol] + H+ [cytosol] + Phosphatidylglycerol (dihexadec-9-enoyl, n-C16:1) [periplasm] + Phosphate [cytosol]. Phosphatidylglycerol transport via ABC system (n-C16:1, periplasm), encoded by BIPGIN_00661 or BIPGIN_02174 or BIPGIN_03807. MetaNetX MNXR102520.
- ATP [cytosol] + H2O [cytosol] + Phosphatidylglycerol (dioctadecanoyl, n-C18:0) [cytosol] -> ADP [cytosol] + H+ [cytosol] + Phosphatidylglycerol (dioctadecanoyl, n-C18:0) [periplasm] + Phosphate [cytosol]. Phosphatidylglycerol transport via ABC system (n-C18:0, periplasm), encoded by BIPGIN_00661 or BIPGIN_02174 or BIPGIN_03807. MetaNetX MNXR102521.
- ATP [cytosol] + H2O [cytosol] + Phosphatidylglycerol (dioctadec-11-enoyl, n-C18:1) [cytosol] -> ADP [cytosol] + H+ [cytosol] + Phosphatidylglycerol (dioctadec-11-enoyl, n-C18:1) [periplasm] + Phosphate [cytosol]. Phosphatidylglycerol transport via ABC system (n-C18:1, periplasm), encoded by BIPGIN_00661 or BIPGIN_02174 or BIPGIN_03807. MetaNetX MNXR102524.
- ATP [cytosol] + H2O [cytosol] + Phosphatidylglycerophosphate (dihexadecanoyl, n-C16:0) [cytosol] -> ADP [cytosol] + H+ [cytosol] + Phosphatidylglycerophosphate (dihexadecanoyl, n-C16:0) [periplasm] + Phosphate [cytosol]. Phosphatidylglycerophosphate transport via ABC system (n-C16:0, periplasm), encoded by BIPGIN_00661 or BIPGIN_02174 or BIPGIN_03807. MetaNetX MNXR102553.
- ATP [cytosol] + H2O [cytosol] + Phosphatidylglycerophosphate (dihexadec-9-enoyl, n-C16:1) [cytosol] -> ADP [cytosol] + H+ [cytosol] + Phosphatidylglycerophosphate (dihexadec-9-enoyl, n-C16:1) [periplasm] + Phosphate [cytosol]. Phosphatidylglycerophosphate transport via ABC system (n-C16:1, periplasm), encoded by BIPGIN_00661 or BIPGIN_02174 or BIPGIN_03807. MetaNetX MNXR102554.
- ATP [cytosol] + H2O [cytosol] + Phosphatidylglycerophosphate (dioctadecanoyl, n-C18:0) [cytosol] -> ADP [cytosol] + H+ [cytosol] + Phosphatidylglycerophosphate (dioctadecanoyl, n-C18:0) [periplasm] + Phosphate [cytosol]. Phosphatidylglycerophosphate transport via ABC system (n-C18:0, periplasm), encoded by BIPGIN_00661 or BIPGIN_02174 or BIPGIN_03807. MetaNetX MNXR102555.
- ATP [cytosol] + H2O [cytosol] + Protoheme [cytosol] -> ADP [cytosol] + H+ [cytosol] + Protoheme [periplasm] + Phosphate [cytosol]. Protoheme transport via ABC system (periplasm) (EC 3.6.3.41), encoded by BIPGIN_02526. Rhea 19261, 19262; MetaNetX MNXR102624.
- Sodium [periplasm] + (R)-Pantothenate [periplasm] -> Sodium [cytosol] + (R)-Pantothenate [cytosol]. Pantothenate sodium symporter (periplasm), encoded by BIPGIN_00673. Rhea 29927, 29928; MetaNetX MNXR103054.
- H+ [periplasm] + Propionate (n-C3:0) [periplasm] -> H+ [cytosol] + Propionate (n-C3:0) [cytosol]. H+/Propionate symporter (periplasm), encoded by BIPGIN_00146. MetaNetX MNXR103092.
- Sodium [periplasm] + Propionate (n-C3:0) [periplasm] -> Sodium [cytosol] + Propionate (n-C3:0) [cytosol]. Na+/Propionate symporter (periplasm), encoded by BIPGIN_00146. MetaNetX MNXR103093.
- ATP [cytosol] + H2O [cytosol] + L-Prolinylglycine [periplasm] -> ADP [cytosol] + H+ [cytosol] + Phosphate [cytosol] + L-Prolinylglycine [cytosol]. L-Prolinylglycine (Pro-Gly) transport via ABC system (periplasm), encoded by (BIPGIN_01502 and BIPGIN_01503) or (BIPGIN_00485 and BIPGIN_01254 and BIPGIN_01503 and BIPGIN_03110) or (BIPGIN_00485 and BIPGIN_01254 and BIPGIN_01503 and BIPGIN_03110 and BIPGIN_03294) or (BIPGIN_01502 and BIPGIN_01503 and BIPGIN_01506 and BIPGIN_03007 and BIPGIN_03111) or (BIPGIN_01502 and BIPGIN_01503 and BIPGIN_03007 and BIPGIN_03111 and BIPGIN_03294). MetaNetX MNXR103190.
- ATP [cytosol] + H2O [cytosol] + L-Proline [periplasm] -> ADP [cytosol] + H+ [cytosol] + Phosphate [cytosol] + L-Proline [cytosol]. L-proline transport via ABC system (periplasm), encoded by BIPGIN_03026 or (BIPGIN_00354 and BIPGIN_00355 and BIPGIN_00356 and BIPGIN_00357 and BIPGIN_00358). Rhea 29815, 29816; MetaNetX MNXR103210.
- H+ [periplasm] + L-Proline [periplasm] -> H+ [cytosol] + L-Proline [cytosol]. L-proline reversible transport via proton symport (periplasm), encoded by BIPGIN_01144 or BIPGIN_01206. Rhea 28963, 28964; MetaNetX MNXR103211.
- ATP [cytosol] + H2O [cytosol] + Putrescine [periplasm] -> ADP [cytosol] + H+ [cytosol] + Phosphate [cytosol] + Putrescine [cytosol]. Putrescine transport via ABC system (periplasm) (EC 3.6.3.31), encoded by BIPGIN_01680. Rhea 29995, 29996; MetaNetX MNXR103338.
- H+ [periplasm] + Putrescine [periplasm] -> H+ [cytosol] + Putrescine [cytosol]. Putrescine transport in via proton symport, encoded by BIPGIN_00771 or BIPGIN_02157. Rhea 28891, 28892; MetaNetX MNXR103340.
- H+ [periplasm] + Pyruvate [periplasm] -> H+ [cytosol] + Pyruvate [cytosol]. Pyruvate reversible transport via proton symport (periplasm), encoded by BIPGIN_00146. MetaNetX MNXR103385.
- Sodium [periplasm] + Pyruvate [periplasm] -> Sodium [cytosol] + Pyruvate [cytosol]. Pyruvate transport via sodium symport, encoded by BIPGIN_00146. MetaNetX MNXR103387.
- Quinate [periplasm] <-> Quinate [cytosol]. Quinate transport (periplasm), no gene assigned. Rhea 35195, 35196; MetaNetX MNXR103397.
- H+ [periplasm] + Quinate [periplasm] -> H+ [cytosol] + Quinate [cytosol]. Quinateproton symport transport, encoded by BIPGIN_02288. MetaNetX MNXR103399.
- 3 Hydroxydodecanoic 5 en acid [periplasm] <-> 3 Hydroxydodecanoic 5 en acid [cytosol]. R 3 Hydroxy acid transport diffusion C121   periplasm, no gene assigned.
- 3 hydroxyheptanoic acid [periplasm] <-> 3 hydroxyheptanoic acid [cytosol]. R 3 Hydroxy acid transport diffusion C70   periplasm, no gene assigned.
- 3 Hydroxy 8 phenyloctanoic acid [periplasm] <-> 3 Hydroxy 8 phenyloctanoic acid [cytosol]. R 3 Hydroxyphenyl acid transport diffusion C80   periplasm, no gene assigned.
- 3 Hydroxy 4 acetylthiobutanoic acid [periplasm] <-> 3 Hydroxy 4 acetylthiobutanoic acid [cytosol]. R 3 Hydroxyacetylthio acid transport diffusion C40   periplasm, no gene assigned.
- ATP [cytosol] + H2O [cytosol] + D-Ribose [periplasm] -> ADP [cytosol] + H+ [cytosol] + Phosphate [cytosol] + D-Ribose [cytosol]. D-ribose transport via ABC system (periplasm) (EC 3.6.3.17), encoded by BIPGIN_04084 or BIPGIN_04190 or (BIPGIN_01962 and BIPGIN_04084) or (BIPGIN_01962 and BIPGIN_04190) or (BIPGIN_00374 and BIPGIN_01961 and BIPGIN_01962) or (BIPGIN_01961 and BIPGIN_01962 and BIPGIN_02337) or (BIPGIN_01961 and BIPGIN_03426 and BIPGIN_04084). Rhea 29903, 29904; MetaNetX MNXR104034.
- ATP [cytosol] + H2O [cytosol] + Salmochelin-S4 [cytosol] -> ADP [cytosol] + H+ [cytosol] + Phosphate [cytosol] + Salmochelin-S4 [periplasm]. Salmochelin S4 transport via ABC system periplasm, encoded by BIPGIN_02395. MetaNetX MNXR104260.
- H+ [periplasm] + Shikimate [periplasm] -> H+ [cytosol] + Shikimate [cytosol]. Shikimate transport in via proton symport (periplasm), encoded by BIPGIN_02288 or BIPGIN_04076 or BIPGIN_04337. Rhea 28971, 28972; MetaNetX MNXR104393.
- ATP [cytosol] + H2O [cytosol] + Sulfite [periplasm] -> ADP [cytosol] + H+ [cytosol] + Phosphate [cytosol] + Sulfite [cytosol]. Sulfite transport via ABC system (periplasm), encoded by BIPGIN_01577 or BIPGIN_01680. MetaNetX MNXR104458.
- ATP [cytosol] + H2O [cytosol] + Spermidine [periplasm] -> ADP [cytosol] + H+ [cytosol] + Phosphate [cytosol] + Spermidine [cytosol]. Spermidine transport via ABC system (periplasm) (EC 3.6.3.31), encoded by BIPGIN_01680. Rhea 29999, 30000; MetaNetX MNXR104494.
- Phosphoenolpyruvate [cytosol] + Sucrose [periplasm] -> Pyruvate [cytosol] + Sucrose 6-phosphate [cytosol]. Sucrose transport via PEP:Pyr  (periplasm), encoded by BIPGIN_01199 and BIPGIN_02263. MetaNetX MNXR104643.
- Thiocyanate [periplasm] <-> Thiocyanate [cytosol]. Thiocyanate transport via diffusion  periplasm to periplasm, spontaneous (no gene).
- 2 4 6 Trinitrotoluene [periplasm] -> 2 4 6 Trinitrotoluene [cytosol]. Trinitrotoluene transport via diffusion  periplasm to cytosol  irreversible, no gene assigned.
- 4-Hydroxybenzoate [periplasm] + H+ [periplasm] -> 4-Hydroxybenzoate [cytosol] + H+ [cytosol]. UHBZ1t LPAREN pp RPAREN, encoded by BIPGIN_04188. MetaNetX MNXR105109.
- H+ [periplasm] + Uracil [periplasm] -> H+ [cytosol] + Uracil [cytosol]. Uracil transport in via proton symport (periplasm), encoded by BIPGIN_01382 or BIPGIN_02365. Rhea 29239, 29240; MetaNetX MNXR105148.
- Urea [periplasm] <-> Urea [cytosol]. Urea transport via facilitate diffusion (periplasm), encoded by BIPGIN_03984. Rhea 32799, 32800; MetaNetX MNXR105156.
- H+ [periplasm] + Vanillate [periplasm] -> H+ [cytosol] + Vanillate [cytosol]. Vanillateproton symport transport, encoded by BIPGIN_01792. MetaNetX MNXR105192.
- H+ [periplasm] + Xanthine [periplasm] -> H+ [cytosol] + Xanthine [cytosol]. Xanthine transport in via proton symport (periplasm), encoded by BIPGIN_02365. Rhea 29663, 29664; MetaNetX MNXR105227.
- ATP [cytosol] + H2O [cytosol] + D-Xylose [periplasm] -> ADP [cytosol] + H+ [cytosol] + Phosphate [cytosol] + D-Xylose [cytosol]. D-xylose transport via ABC system (periplasm), encoded by (BIPGIN_00409 and BIPGIN_00411 and BIPGIN_02336) or (BIPGIN_00409 and BIPGIN_02336 and BIPGIN_02338) or (BIPGIN_00411 and BIPGIN_02336 and BIPGIN_02337). Rhea 29899, 29900; MetaNetX MNXR105268.
- H+ [periplasm] + Potassium [periplasm] + Zinc [cytosol] -> H+ [cytosol] + Potassium [cytosol] + Zinc [periplasm]. Zinc transport out via antiport (periplasm), encoded by BIPGIN_01115. MetaNetX MNXR105279.
- ATP [cytosol] + H2O [cytosol] + (2R,4S)-2-methyl-2,3,3,4-tetrahydroxytetrahydrofuran [periplasm] -> ADP [cytosol] + H+ [cytosol] + (2R,4S)-2-methyl-2,3,3,4-tetrahydroxytetrahydrofuran [cytosol] + Phosphate [cytosol]. Autoinducer-2 ABC transporter, encoded by BIPGIN_04244.
- (2R,4S)-2-methyl-2,3,3,4-tetrahydroxytetrahydrofuran [cytosol] -> (2R,4S)-2-methyl-2,3,3,4-tetrahydroxytetrahydrofuran [periplasm]. Quorum signal AI-2 exporter, encoded by BIPGIN_00348.
- L-Arabinose [periplasm] + ATP [cytosol] + H2O [cytosol] -> ADP [cytosol] + L-Arabinose [cytosol] + H+ [cytosol] + Phosphate [cytosol]. L-arabinose transport via ABC system (periplasm) (EC 3.6.3.17), encoded by (BIPGIN_00374 and BIPGIN_04244) or (BIPGIN_04190 and BIPGIN_04244). MetaNetX MNXR95935.
- L-Arabinose [cytosol] + H+ [periplasm] -> L-Arabinose [periplasm] + H+ [cytosol]. L-arabinose transport via proton antiport (periplasm), encoded by BIPGIN_00032 or BIPGIN_00692. MetaNetX MNXR95937.
- L-Arginine [periplasm] + ATP [cytosol] + H2O [cytosol] -> ADP [cytosol] + L-Arginine [cytosol] + H+ [cytosol] + Phosphate [cytosol]. L-arginine transport via ABC system (periplasm) (EC 3.6.3.21), encoded by BIPGIN_00607 or BIPGIN_03026 or BIPGIN_03906 or (BIPGIN_02683 and BIPGIN_03907). Rhea 29879, 29880; MetaNetX MNXR95952.
- L-Arginine [cytosol] + H+ [periplasm] -> L-Arginine [periplasm] + H+ [cytosol]. L-arginine transport out via proton antiport (cytoplasm to periplasm), encoded by BIPGIN_01111. MetaNetX MNXR95954.
- ATP [cytosol] + Choline [periplasm] + H2O [cytosol] -> ADP [cytosol] + Choline [cytosol] + H+ [cytosol] + Phosphate [cytosol]. Choline transport via ABC system (periplasm), encoded by BIPGIN_03783. Rhea 38715, 38716; MetaNetX MNXR96691.
- Choline [cytosol] + H+ [periplasm] -> Choline [periplasm] + H+ [cytosol]. Choline transport via proton antiport (periplasm), encoded by BIPGIN_02021.
- Citrate [cytosol] + H+ [periplasm] -> Citrate [periplasm] + H+ [cytosol]. Citrate transport out via proton antiport (periplasm), no gene assigned. MetaNetX MNXR96747.
- Citrate [periplasm] + Sodium [periplasm] -> Citrate [cytosol] + Sodium [cytosol]. Citrate transport via sodium symport  periplasm, encoded by BIPGIN_01488 and BIPGIN_01490.
- Citrate [periplasm] + H+ [periplasm] -> Citrate [cytosol] + H+ [cytosol]. Citrate proton symport periplasm, encoded by BIPGIN_00203. Rhea 32123, 32124; MetaNetX MNXR96746.
- Citrate [periplasm] -> Citrate [cytosol]. Citrate transport periplasm, encoded by BIPGIN_00122 and BIPGIN_00124 and BIPGIN_02107. Rhea 33183, 33184; MetaNetX MNXR96756.
- D-Carnitine [periplasm] + H+ [periplasm] -> D-Carnitine [cytosol] + H+ [cytosol]. D-carnitine outward transport (H+ antiport), encoded by BIPGIN_01206. MetaNetX MNXR96903.
- D-Carnitine [cytosol] + L-Carnitine [periplasm] -> D-Carnitine [periplasm] + L-Carnitine [cytosol]. L-carnitine/D-carnitine antiporter (periplasm), no gene assigned. MetaNetX MNXR96909.
- ATP [cytosol] + Chromate [periplasm] + H2O [cytosol] -> ADP [cytosol] + Chromate [cytosol] + H+ [cytosol] + Phosphate [cytosol]. Chromate transport via ABC system (periplasm), encoded by BIPGIN_01577 or BIPGIN_01680. MetaNetX MNXR96912.
- Chromate [cytosol] + H+ [periplasm] -> Chromate [periplasm] + H+ [cytosol]. Chromate transport out via proton antiport (cytoplasm to periplasm), no gene assigned. MetaNetX MNXR96913.
- ATP [cytosol] + L-Cysteine [periplasm] + H2O [cytosol] -> ADP [cytosol] + L-Cysteine [cytosol] + H+ [cytosol] + Phosphate [cytosol]. L-cysteine uptake via ABC system (periplasm) (EC 3.6.3.21), encoded by BIPGIN_00605 and BIPGIN_03906 and BIPGIN_03907. Rhea 29783, 29784; MetaNetX MNXR97025.
- L-Cysteine [cytosol] -> L-Cysteine [periplasm]. L-cysteine export via facilitated transport, encoded by BIPGIN_00859. Rhea 29655, 29656; MetaNetX MNXR97029.
- D Arabinose [periplasm] + ATP [cytosol] + H2O [cytosol] -> ADP [cytosol] + D Arabinose [cytosol] + H+ [cytosol] + Phosphate [cytosol]. D-arabinose transport via ABC system (periplasm), encoded by BIPGIN_04190 and BIPGIN_04244. MetaNetX MNXR95934.
- D Arabinose [cytosol] + H+ [periplasm] -> D Arabinose [periplasm] + H+ [cytosol]. D-arabinose transport via proton antiport (periplasm), encoded by BIPGIN_00032. MetaNetX MNXR97149.
- ATP [cytosol] + Glycine betaine [periplasm] + H2O [cytosol] -> ADP [cytosol] + Glycine betaine [cytosol] + H+ [cytosol] + Phosphate [cytosol]. Glycine betaine transport via ABC system (periplasm), encoded by BIPGIN_03783. Rhea 32783, 32784; MetaNetX MNXR100314.
- Glycine betaine [cytosol] + H+ [periplasm] -> Glycine betaine [periplasm] + H+ [cytosol]. Glycine betaine transport via proton antiport (periplasm), encoded by BIPGIN_02021.
- Glycine betaine [periplasm] + H+ [periplasm] -> Glycine betaine [cytosol] + H+ [cytosol]. Glycine betaine transport via proton symport (periplasm), encoded by BIPGIN_01206. MetaNetX MNXR100315.
- ATP [cytosol] + Reduced glutathione [cytosol] + H2O [cytosol] -> ADP [cytosol] + Reduced glutathione [periplasm] + H+ [cytosol] + Phosphate [cytosol]. Glutathione export via ABC system (cytoplasm to periplasm), encoded by BIPGIN_00661. Rhea 29787, 29788; MetaNetX MNXR100447.
- ATP [cytosol] + Reduced glutathione [periplasm] + H2O [cytosol] -> ADP [cytosol] + Reduced glutathione [cytosol] + H+ [cytosol] + Phosphate [cytosol]. Reduced glutathione via ABC system (periplasm), encoded by (BIPGIN_00487 and BIPGIN_03005 and BIPGIN_03007 and BIPGIN_03008) or (BIPGIN_00487 and BIPGIN_03005 and BIPGIN_03007 and BIPGIN_03898). Rhea 29787, 29788; MetaNetX MNXR100448.
- H+ [periplasm] + L-Homoserine [cytosol] -> H+ [cytosol] + L-Homoserine [periplasm]. L-homoserineserine efflux via proton symport, encoded by BIPGIN_01930 or BIPGIN_02201. Rhea 29003, 29004; MetaNetX MNXR100676.
- H+ [periplasm] + L-Homoserine [periplasm] -> H+ [cytosol] + L-Homoserine [cytosol]. L homoserine via proton symport, no gene assigned.
- ATP [cytosol] + H2O [cytosol] + L-Isoleucine [periplasm] -> ADP [cytosol] + H+ [cytosol] + L-Isoleucine [cytosol] + Phosphate [cytosol]. L-isoleucine transport via ABC system (periplasm), encoded by BIPGIN_02319 or BIPGIN_03026. Rhea 29819, 29820; MetaNetX MNXR100821.
- H+ [periplasm] + L-Isoleucine [cytosol] -> H+ [cytosol] + L-Isoleucine [periplasm]. L-isoleucine transport out via proton antiport (periplasm), encoded by BIPGIN_01933.
- ATP [cytosol] + H2O [cytosol] + L-Leucine [periplasm] -> ADP [cytosol] + H+ [cytosol] + L-Leucine [cytosol] + Phosphate [cytosol]. L-leucine transport via ABC system (periplasm), encoded by BIPGIN_02319 or BIPGIN_03026 or (BIPGIN_00354 and BIPGIN_00355 and BIPGIN_00356 and BIPGIN_00357 and BIPGIN_00358). Rhea 29807, 29808; MetaNetX MNXR101054.
- H+ [periplasm] + L-Leucine [cytosol] -> H+ [cytosol] + L-Leucine [periplasm]. L-leucine transport out via proton antiport (periplasm), encoded by BIPGIN_01933.
- ATP [cytosol] + H2O [cytosol] + L-Lysine [periplasm] -> ADP [cytosol] + H+ [cytosol] + L-Lysine [cytosol] + Phosphate [cytosol]. L-lysine transport via ABC system (periplasm) (EC 3.6.3.21), encoded by BIPGIN_00607 or BIPGIN_03026 or BIPGIN_03906 or (BIPGIN_02683 and BIPGIN_03907). Rhea 29887, 29888; MetaNetX MNXR101265.
- H+ [periplasm] + L-Lysine [cytosol] -> H+ [cytosol] + L-Lysine [periplasm]. L-lysine transport out via proton antiport (cytoplasm to periplasm), encoded by BIPGIN_01111 or BIPGIN_01146. MetaNetX MNXR101267.
- H+ [periplasm] + L-Lysine [periplasm] -> H+ [cytosol] + L-Lysine [cytosol]. L-lysine transport in via proton symport (periplasm), encoded by BIPGIN_02139. Rhea 28911, 28912; MetaNetX MNXR101266.
- H+ [periplasm] + Melibiose [periplasm] -> H+ [cytosol] + Melibiose [cytosol]. Melibiose transport in via symport (periplasm), no gene assigned. MetaNetX MNXR138587.
- H+ [periplasm] + Melibiose [cytosol] -> H+ [cytosol] + Melibiose [periplasm]. Melibiose transport in via antiport (periplasm), encoded by BIPGIN_00032 or BIPGIN_00692. MetaNetX MNXR138588.
- ATP [cytosol] + H2O [cytosol] + L-Methionine [periplasm] -> ADP [cytosol] + H+ [cytosol] + L-Methionine [cytosol] + Phosphate [cytosol]. L-methionine transport via ABC system (periplasm), encoded by BIPGIN_03026 or BIPGIN_03067 or BIPGIN_03068 or (BIPGIN_03066 and BIPGIN_03067 and BIPGIN_03783). Rhea 29779, 29780; MetaNetX MNXR101489.
- H+ [periplasm] + L-Methionine [cytosol] -> H+ [cytosol] + L-Methionine [periplasm]. L-methionine tranport out via proton antiport (periplasm), encoded by BIPGIN_01933.
- Manganese [cytosol] -> Manganese [periplasm]. Manganese transport in via permease (no H+), no gene assigned.
- H+ [periplasm] + Manganese [periplasm] -> H+ [cytosol] + Manganese [cytosol]. Manganese (Mn+2) transport in via proton symport (periplasm), encoded by BIPGIN_02519 and BIPGIN_02520 and BIPGIN_02521. Rhea 29007, 29008; MetaNetX MNXR101681.
- 2 H+ [periplasm] + Succinate [periplasm] -> 2 H+ [cytosol] + Succinate [cytosol]. Succinate transport via proton symport (2 H) (periplasm), encoded by BIPGIN_02102 or BIPGIN_02384 or BIPGIN_03884 or BIPGIN_04051. Rhea 29303, 29304; MetaNetX MNXR104620.
- Succinate [cytosol] + L-tartrate [periplasm] <-> Succinate [periplasm] + L-tartrate [cytosol]. Tartrate/succinate antiporter (periplasm), no gene assigned. Rhea 29259, 29260; MetaNetX MNXR104723.
- ATP [cytosol] + H2O [cytosol] + L-Threonine [periplasm] -> ADP [cytosol] + H+ [cytosol] + Phosphate [cytosol] + L-Threonine [cytosol]. L-threonine transport via ABC system (periplasm), encoded by BIPGIN_02319. MetaNetX MNXR104849.
- H+ [periplasm] + L-Threonine [cytosol] -> H+ [cytosol] + L-Threonine [periplasm]. L-threonine efflux transport via proton antiport (periplasm), encoded by BIPGIN_02201. Rhea 28995, 28996; MetaNetX MNXR104851.
- ATP [cytosol] + H2O [cytosol] + L-Valine [periplasm] -> ADP [cytosol] + H+ [cytosol] + Phosphate [cytosol] + L-Valine [cytosol]. L-valine transport via ABC system (periplasm), encoded by BIPGIN_02319 or BIPGIN_03026. Rhea 29803, 29804; MetaNetX MNXR105187.
- H+ [periplasm] + L-Valine [cytosol] -> H+ [cytosol] + L-Valine [periplasm]. L-valine transport out via proton antiport (periplasm), encoded by BIPGIN_01933.